Benzoate degradation in Enterococcus faecium DO
Subsystem of Path2Models BMID000000142785, a genome-scale metabolic model of Enterococcus faecium DO. It holds 3 reactions and 5 genes.
The model assigns no subsystems; reactions are grouped by the KEGG pathway of their KEGG reaction, so a group may be only a fragment of its pathway. Arrows are two-way because the pipeline did not curate directions.

1. 4-Carboxymuconolactone carboxy-lyase (MNXR228_i), EC 4.1.1.44
   H(+) + 2-(carboxylatomethyl)-5-oxo-2,5-dihydro-2-furoate(2-) <=> CO(2) + 5-oxo-4,5-dihydro-2-furylacetate  (intracellular)
   Genes: HMPREF0351_11727

2. acetaldehyde:NAD+ oxidoreductase (CoA-acetylating) (MNXR353_i), EC 1.2.1.10
   H(+) + NADH(2-) + acetyl-CoA(4-) <=> CoA + acetaldehyde + NAD(+)  (intracellular)
   Genes: HMPREF0351_10204 or MetaCyc_GAK_84_MONOMER

3. R03966 (MNXR59574_i), EC 5.3.2.-, 5.3.2.6
   (3E)-2-oxohex-3-enedioate <=> (3E)-2-oxohex-3-enedioate  (intracellular)
   Genes: HMPREF0351_10991 or MetaCyc_GAK_1734_MONOMER